Cyanoamino acid metabolism in Arabidopsis thaliana
Subsystem of Model Exported from COBRA Toolbox (LucianaMartins26/DielModels), a genome-scale metabolic model of Arabidopsis thaliana. It holds 11 reactions and 21 genes.

1. glycine hydroxymethyltransferase, putative / serine hydroxymethyltransferase, putative / serine/threonine aldolase, putative, EC 2.1.2.1
   5,10-Methylenetetrahydrofolate Day + Glycine_m Day + H2O_m Day <-> L-Serine_m Day + Tetrahydrofolate Day  (unknownCompartment5 Day)
   Genes: SHM6 [AT1G22020] or SHM7 [AT1G36370] or EDA36 [AT4G13890] or SHM4 [AT4G13930] or SHM3 [AT4G32520] or SHM1 [AT4G37930]

2. gamma-glutamyltranspeptidase family protein, EC 2.3.2.2
   3-Cyano-L-alanine Day + L-Glutamate_c Day -> H2O_c Day + gamma-Glutamyl-beta-cyanoalanine Day  (unknownCompartment3 Day)
   Genes: GGT1 [AT4G39640]

3. asparaginase, EC 3.5.1.38
   H2O_c Day + L-Asparagine Day -> L-Aspartate_c Day + NH3_c Day  (unknownCompartment3 Day)

4. nitrilase 2 (NIT2), EC 3.5.5.2, 3.5.5.5, 3.5.5.7
   2 H2O_c Day + Nitrile Day -> Carboxylate Day + NH3_c Day  (unknownCompartment3 Day)

5. glycine hydroxymethyltransferase, putative / serine hydroxymethyltransferase, putative / serine/threonine aldolase, putative, EC 2.1.2.1
   5,10-Methylenetetrahydrofolate Day + Glycine_c Day + H2O_c Day -> L-Serine_c Day + Tetrahydrofolate Day  (unknownCompartment3 Day)
   Genes: SHM6 [AT1G22020] or SHM7 [AT1G36370] or EDA36 [AT4G13890] or SHM4 [AT4G13930] or SHM3 [AT4G32520] or SHM1 [AT4G37930] Closed in the default model.

6. nitrilase 2 (NIT2), EC 3.5.5.1
   2 H2O_c Day + gamma-Amino-gamma-cyanobutanoate Day -> Glutamate Day + NH3_c Day  (unknownCompartment3 Day)
   Genes: NIT2 [AT3G44300] or NIT3 [AT3G44320] or NIT4 [AT5G22300]

7. gamma-glutamyltranspeptidase family protein, EC 2.3.2.2
   3-Cyano-L-alanine Day + Glutamate Day -> CO2_c Day + H2O_c Day + gamma-Glutamyl-beta-aminopropiononitrile Day  (unknownCompartment3 Day)
   Genes: GGT1 [AT4G39640]

8. nitrilase 2 (NIT2), EC 3.5.5.1
   2 H2O_c Day + alpha-Aminopropiononitrile Day -> Alanine Day + NH3_c Day  (unknownCompartment3 Day)
   Genes: NIT2 [AT3G44300] or NIT3 [AT3G44320] or NIT4 [AT5G22300]

9. glycosyl hydrolase family 3 protein, EC 3.2.1.21
   Cyanoglycoside Day + H2O_c Day -> Cyanohydrin Day + Glucose Day  (unknownCompartment3 Day)
   Genes: BXL2 [AT1G02640] or BGLU40 [AT1G26560] or BGLU15 [AT2G44450] or BGLU17 [AT2G44480] or BGLU44 [AT3G18080] or AT3G47000 or AT3G47050 or BGLU12 [AT5G42260] or BGLU13 [AT5G44640]

10. (R)-mandelonitrile lyase, putative / (R)-oxynitrilase, putative, EC 4.1.2.10, 4.1.2.11
   Cyanohydrin Day -> Aldehyde Day + Cyanide Day  (unknownCompartment3 Day)
   Genes: AT1G73050 or SCPL27 [AT3G07990]

11. (R)-mandelonitrile lyase, putative / (R)-oxynitrilase, putative, EC 4.1.2.10, 4.1.2.11
   Cyanohydrin Day -> Cyanide Day + Ketone Day  (unknownCompartment3 Day)
   Genes: AT1G73050 or SCPL27 [AT3G07990]